One subsystem of EMBL GEMs Staphylococcus sciuri FDAARGOS 285, a genome-scale metabolic model of Staphylococcus sciuri FDAARGOS 285: 4 reactions and 2 genes.
The model file names no subsystems; reactions are grouped by the subsystem or pathway that their identifiers have in BiGG, VMH, KEGG or MetaCyc, so a group may be only a fragment of its pathway.

- Dodecanoyl-ACP (n-C12:0ACP) + 3 H+ + Malonyl-[acyl-carrier protein] + 2 NADPH -> Acyl carrier protein + CO2 + H2O + Myristoyl-ACP (n-C14:0ACP) + 2 NADP+ in the cytosol. Fatty acid biosynthesis (n-C14:0), no gene assigned.
- Acetyl-CoA + 23 H+ + 8 Malonyl-CoA + 16 NADPH -> 8 CO2 + 9 CoA + 7 H2O + 16 NADP+ + Octadecanoate (n-C18:0) in the cytosol. B-ketoacyl synthetase (octadecanoate) (EC 2.3.1.41), encoded by WP_058592521.1 and WP_058592522.1.
- Acetyl-CoA + 22 H+ + 8 Malonyl-CoA + 15 NADPH -> 8 CO2 + 9 CoA + 7 H2O + 15 NADP+ + Octadecenoate (n-C18:1) in the cytosol. B-ketoacyl synthetase (n-C18:1), encoded by WP_058592521.1 and WP_058592522.1.
- Acetyl-CoA + 19 H+ + 7 Malonyl-CoA + 13 NADPH -> 7 CO2 + 8 CoA + 6 H2O + Hexadecenoate (n-C16:1) + 13 NADP+ in the cytosol. B-ketoacyl synthetase (n-C16:1), encoded by WP_058592521.1 and WP_058592522.1.

Genes: WP_058592521.1, WP_058592522.1

Subsystem: Fatty acid synthesis